243273.25 (emmamglass/PATHGENN), a genome-scale metabolic model of Mycoplasmoides genitalium G37: subsystems with one or two reactions
The model file names no subsystems; reactions are grouped by the subsystem or pathway that their identifiers have in BiGG, VMH, KEGG or MetaCyc, so a group may be only a fragment of its pathway.
Identifiers like mge:MG_099 are KEGG genes, often of other species, which seem to stand in for this genome's matching genes.

Nitrogen metabolism
1. ATP:carbamate phosphotransferase, EC 2.7.2.2
   Carbamate + ATP <=> ADP + Carbamoylphosphate  (cytosol)
   Genes: haxi:HAALTHF_04080n
2. Nitrite Reductase (Nad(P)H), EC 1.7.1.4
   2 H2O + 3 NADP + NH3 => 3 NADPH + 4 H+ + Nitrite  (cytosol)

Aminoacyl-tRNA biosynthesis
1. Glu-Trna(Gln):L-Glutamine Amido-Ligase(Adp-Forming), EC 6.3.5.7
   Glu-tRNA(Gln) + H2O + ATP + L-Glutamine <=> Gln-tRNA(Gln) + ADP + Phosphate + L-Glutamate + H+  (cytosol)
   Genes: mge:MG_099 or mge:MG_100 or smir:SMM_1073
2. Asp-tRNA(Asn):L-glutamine amido-ligase (ADP-forming), EC 6.3.5.6
   Asn-tRNA(Asn) + ADP + Phosphate + L-Glutamate + 2 H+ <=> Asp-tRNA(Asn) + H2O + ATP + L-Glutamine  (cytosol)
   Genes: mge:MG_099 or mge:MG_100 or smir:SMM_1073

molybdenum cofactor biosynthesis
1. Adenylyl-Molybdopterin:Molybdate Molybdate Transferase (Amp-Forming), EC 2.10.1.1
   Molybdate + 5'-O-{[({[(5aR,8R,9aR)-2-amino-4-oxo-6-sulfanyl-7-sulfido-3,5,5a,8,9a,10-hexahydro-4H-pyrano[3,2-g]pteridin-8-yl]methoxy}phosphinato)oxy]phosphinato}adenosine + H+ <=> Mo-molybdopterin + AMP + H2O  (cytosol)
   Genes: iva:Isova_2221 or aai:AARI_04680

pyruvate fermentation to acetate and lactate I
1. Pyruvate Dehydrogenase, EC 1.2.1.-, 1.2.1.M10, 1.2.4.1
   CoA + NAD + Pyruvate <=> Acetyl-CoA + NADH + CO2  (cytosol)
   Genes: mge:MG_273 or mge:MG_271 or mge:MG_274 or mge:MG_272

Glyoxylate and dicarboxylate metabolism
1. Aminomethyltransferase, EC 1.4.4.2, 1.8.1.4, 2.1.2.10
   Glycine + Tetrahydrofolate + NAD <=> 5-10-Methylenetetrahydrofolate + NADH + CO2 + NH3  (cytosol)
   Genes: mge:MG_271

superpathway of cytosolic glycolysis (plants), pyruvate dehydrogenase and TCA cycle
1. 2-Oxoglutarate dehydrogenase complex, EC 1.2.1.M9, 1.2.4.2, 1.8.1.4
   2-Oxoglutarate + NAD + CoA <=> Succinyl-CoA + NADH + CO2  (cytosol)
   Genes: mge:MG_271

Vitamin B6 metabolism
1. pyridoxine 5'-phosphate synthase, EC 2.6.99.2
   3-Amino-2-oxopropyl phosphate + 1-deoxy-D-xylulose5-phosphate => Pyridoxine phosphate + 2 H2O + Phosphate + H+  (cytosol)
   Genes: dpr:Despr_1292

Amino sugar and nucleotide sugar metabolism
1. Protein-N(pai)-phosphohistidine:sugar N(pai)-phosphotransferase, EC 2.7.1.69
   N-Acetyl-beta-D-glucosamine + Protein N-pros-phosphohistidine <=> N-Acetyl-D-glucosamine 6-phosphate + Protein histidine  (cytosol)
   Genes: mvr:X781_11520

Lipoic acid metabolism
1. ATP:lipoate adenylyltransferase, EC 2.7.7.63
   (R)-Lipoic acid + ATP => PPi + Lipoyl-AMP  (cytosol)
   Genes: mge:MG_270
2. rxn07585, EC 2.7.7.63
   Lipoyl-AMP + Apoprotein <=> Protein N6-(lipoyl)lysine + AMP + 2 H+  (cytosol)
   Genes: mge:MG_270

Taurine and hypotaurine metabolism
1. Acetyl-Coa:Phosphate Acetyltransferase, EC 2.3.1.8
   Phosphate + Acetyl-CoA <=> Acetylphosphate + CoA  (cytosol)
   Genes: mge:MG_299
2. Acetate Kinase (Ec:2.7.2.1), EC 2.7.2.15
   Acetate + ATP <=> ADP + Acetylphosphate  (cytosol)
   Genes: mge:MG_357

Terpenoid backbone biosynthesis
1. 2-C-methyl-D-erythritol 2,4-cyclodiphosphate synthase, EC 4.6.1.12
   2-C-methyl-D-erythritol2-4-cyclodiphosphate + CMP => 2-phospho-4--cytidine5-diphospho-2-C-methyl-D-erythritol  (cytosol)
   Genes: cace:CACET_c36500

Lysine biosynthesis
1. UDP-N-acetylmuramoyl-L-alanyl-D-glutamyl-meso-2,6-diaminopimeloyl-D-alanyl-D-alanine synthetase, EC 6.3.2.10, 6.3.2.15
   Ala-Ala + UDP-N-acetylmuramoyl-L-alanyl-D-gamma-glutamyl-meso-2-6-diaminopimelate + ATP <=> UDP-N-acetylmuramoyl-L-alanyl-D-glutamyl-6-carboxy-L-lysyl-D-alanyl- D-alanine + ADP + Phosphate + H+  (cytosol)
   Genes: kim:G3T16_04170
2. L-2-Aminoadipate:2-oxoglutarate aminotransferase, EC 2.6.1.39
   L-2-Aminoadipate + 2-Oxoglutarate => 2-Oxoadipate + L-Glutamate  (cytosol)

Peptidoglycan biosynthesis
1. Udp-N-Acetylmuramoyl-L-Alanyl-D-Glutamyl-L-Lysine:Alanyl-D-Alanine Ligase (Adp-Forming), EC 6.3.2.10
   UDP-N-acetylmuramoyl-L-alanyl-D-glutamyl-L-lysine + ATP + Ala-Ala <=> UDP-N-acetylmuramoyl-L-alanyl-D-glutamyl-L-lysyl-D-alanyl-D-alanine + ADP + Phosphate + H+  (cytosol)
   Genes: kim:G3T16_04170

Porphyrin and chlorophyll metabolism
1. S-Adenosyl-L-Methionine:Cobalt-Precorrin-5B (C1)-Methyltransferase, EC 2.1.1.195
   Cobalt-precorrin 5B + S-Adenosyl-L-methionine <=> S-Adenosyl-homocysteine + Cobalt-precorrin 6 + H+  (cytosol)
   Genes: pth:PTH_0951
2. RXN-5285, EC 1.3.1.33
   NADPH + H+ + Divinylprotochlorophyllide => NADP + Divinyl chlorophyllide a  (cytosol)

Fatty Acid Degradation
1. Probable Enoyl-Coa Hydratase/Isomerase, EC 4.2.1.-, 4.2.1.17, 4.2.1.55
   Crotonyl-CoA + H2O <=> (S)-3-Hydroxybutyryl-CoA  (cytosol)
   Genes: dex:HWD60_13890

beta-Alanine metabolism
1. 3-Hydroxypropionyl-CoA hydro-lyase, EC 4.2.1.116, 4.2.1.17
   3-Hydroxypropanoyl-CoA <=> Acrylyl-CoA + H2O  (cytosol)
   Genes: dex:HWD60_13890

unsaturated, even numbered fatty acid beta-oxidation
1. Atech2, EC 4.2.1.119, 4.2.1.17, 4.2.1.55
   3-Hydroxybutanoyl-CoA <=> H2O + Crotonyl-CoA  (cytosol)
   Genes: dex:HWD60_13890

glycerol degradation V
1. Phosphoenolpyruvate:glycerone phosphotransferase, EC 2.7.1.121
   Glycerone + Phosphoenolpyruvate => Pyruvate + Glycerone-phosphate  (cytosol)
   Genes: sfw:WN53_04215

Biosynthesis of ansamycins
1. 1-deoxy-1-imino-D-erythrose 4-phosphate synthase, EC 2.2.1.1
   Aminofructose 6-phosphate + ribose-5-phosphate <=> Iminoerythrose 4-phosphate + Sedoheptulose7-phosphate  (cytosol)
   Genes: mge:MG_066

2-deoxy-D-ribose degradation I
1. rxn46094_c, EC 2.7.1.15
   Thyminose + ATP => DEOXY-RIBOSE-5P + ADP + H+  (cytosol)

formaldehyde assimilation I (serine pathway)
1. RXN-2802
   2 H2O + Acetyl-CoA => Glyoxalate + CoA + 5 H+  (cytosol)

Fatty acid biosynthesis
1. Palmitate:CoA ligase (AMP-forming), EC 6.2.1.3
   ATP + CoA + Palmitate => PPi + AMP + H+ + Palmitoyl-CoA  (cytosol)

anaerobic aromatic compound degradation (Thauera aromatica)
1. phenol kinase
   Phenol + Phosphate => Phenylphosphate + H2O  (cytosol)

4-coumarate degradation (anaerobic)
1. 4-hydroxybenzaldehyde dehydrogenase, EC 1.2.1.-
   p-Hydroxybenzaldehyde + H2O + NAD(P)+ => 2 H+ + 4-Hydroxybenzoate + NADH-P-OR-NOP  (cytosol)

2-amino-3-carboxymuconate semialdehyde degradation to glutaryl-CoA
1. rxn44063_c
   NAD + 2-Oxoadipate => NADH + H+ + (3E)-2-oxohex-3-enedioate  (cytosol)

Aminobenzoate degradation
1. rxn03882, EC 6.4.1.-
   Phenylphosphate + H2O + CO2 => Phosphate + H+ + 4-Hydroxybenzoate  (cytosol)
2. rxn03592, EC 1.14.12.-
   NH3 + Protocatechuate => O2 + 3 H+ + ABEE  (cytosol)

C4 photosynthetic carbon assimilation cycle, NAD-ME type
1. L-alanine transport via diffusion (extracellular to periplasm)
   L-Alanine [extracellular] => L-Alanine [cytosol]

2'-deoxy-alpha-D-ribose 1-phosphate degradation
1. Deoxyribose-Phosphate Aldolase, EC 4.1.2.4
   DEOXY-RIBOSE-5P => Acetaldehyde + Glyceraldehyde3-phosphate  (cytosol)

Cyanoamino acid metabolism
1. Cysteine hydrogen-sulfide-lyase (adding HCN), EC 4.4.1.9
   L-Cysteine + HCN => H+ + H2S + L-3-Cyanoalanine  (cytosol)
2. 3-CYANOALANINE-HYDRATASE-RXN, EC 4.2.1.65
   L-3-Cyanoalanine + H2O => L-Asparagine  (cytosol)

superpathway of phospholipid biosynthesis I (bacteria)
1. Acyl-Coa:Sn-Glycerol-3-Phosphate 1-O-Acyltransferase, EC 2.3.1.15
   Glycerol-3-phosphate + strcoa => 1-octadecanoyl-sn-glycerol 3-phosphate + CoA  (cytosol)

iron reduction and absorption
1. RXN-9458.ce
   2 Fe2+ [extracellular] => 2 Fe2+ [cytosol]

Tropane, piperidine and pyridine alkaloid biosynthesis
1. L-Lysine:NAD+ 6-oxidoreductase (deaminating), EC 1.4.1.18
   H2O + NAD + L-Lysine => Allysine + NADH + NH3 + H+  (cytosol)

Tyrosine metabolism
1. L-Tyrosine Phenol-Lyase (Deaminating; Pyruvate-Forming), EC 4.1.99.2
   H2O + L-Tyrosine => Phenol + NH3 + Pyruvate  (cytosol)

superpathway of bacteriochlorophyll a biosynthesis
1. rxn45223_c
   Divinyl chlorophyllide a + 2 Oxidized-ferredoxins + 2 ADP + 2 Phosphate => Divinylprotochlorophyllide + 2 Reduced-ferredoxins + 2 H2O + 2 ATP  (cytosol)

L-lysine degradation IX
1. L-Lysine:Pyruvate Aminotransferase
   Pyruvate + L-Lysine => L-Alanine + Allysine  (cytosol)

Citrate cycle (TCA cycle)
1. Glutamate Dehyrdogenase (Nadp), EC 1.4.1.3, 1.4.1.4
   NADPH + NH3 + 2-Oxoglutarate + H+ => H2O + NADP + L-Glutamate  (cytosol)

oxygenic photosynthesis
1. Tpnh-Ferredoxin Reductase, EC 1.18.1.2
   2 Reduced-ferredoxins + NADP + H+ => 2 Oxidized-ferredoxins + NADPH  (cytosol)